L_acidophilus_NCFM (cumbof/muODE): UDP-N-acetylmuramoyl-pentapeptide biosynthesis II (lysine-containing)
Organism: an organism or community that the file does not name
12 reactions and 8 genes.

1. glutamate racemase (rxn00193_c0), EC 5.1.1.3
   L-Glutamate ⇌ D-Glutamate  (cytosol)
   Genes: NC_006814_3_409

2. UDP-N-acetylmuramoyl-L-alanine:D-glutamate ligase(ADP-forming) (rxn02008_c0), EC 6.3.2.9
   ATP + D-Glutamate + UDP-N-acetylmuramoyl-L-alanine → Phosphate + H+ + ADP + UDP-N-acetylmuramoyl-L-alanyl-D-glutamate  (cytosol)
   Genes: NC_006814_3_770

3. UDP-N-acetylmuramoyl-L-alanyl-D-glutamate:L-lysine gamma-ligase (ADP-forming) (rxn02009_c0), EC 6.3.2.7
   ATP + L-Lysine + UDP-N-acetylmuramoyl-L-alanyl-D-glutamate → Phosphate + H+ + ADP + UDP-N-acetylmuramoyl-L-alanyl-D-glutamyl-L-lysine  (cytosol)
   Genes: NC_006814_3_1725

4. UDP-N-acetylmuramoyl-L-alanyl-D-glutamyl-L-lysine:alanyl-D-alanine ligase (ADP-forming) (rxn03140_c0), EC 6.3.2.10
   ATP + Ala-Ala + UDP-N-acetylmuramoyl-L-alanyl-D-glutamyl-L-lysine → Phosphate + H+ + ADP + UDP-N-acetylmuramoyl-L-alanyl-D-glutamyl-L-lysyl-D-alanyl-D-alanine  (cytosol)
   Genes: NC_006814_3_251

5. UDP-N-acetylmuramoyl-L-alanyl-D-glutamate:L-lysine ligase (rxn02010_c0), EC 6.3.2.7
   ATP + L-Lysine + UDP-N-acetylmuramoyl-L-alanyl-D-glutamate → Phosphate + H+ + ADP + UDP-N-acetylmuramoyl-L-alanyl-gamma-D-glutamyl-L-lysine  (cytosol)
   Genes: NC_006814_3_1725

6. UDP-N-acetylmuramoyl-L-alanyl-D-glutamyl-L-lysine:alanyl-D-alanine (rxn03141_c0), EC 6.3.2.10
   ATP + Ala-Ala + UDP-N-acetylmuramoyl-L-alanyl-gamma-D-glutamyl-L-lysine → Phosphate + H+ + ADP + UDPMurAc(oyl-L-Ala-D-gamma-Glu-L-Lys-D-Ala-D-Ala)  (cytosol)
   Genes: NC_006814_3_251

7. Phosphoenolpyruvate:UDP-N-acetyl-D-glucosamine 1-carboxyvinyl-transferase (rxn00461_c0), EC 2.5.1.7
   Phosphoenolpyruvate + UDP-N-acetylglucosamine → Phosphate + UDP-N-acetylglucosamine enolpyruvate  (cytosol)
   Genes: NC_006814_3_220

8. UDP-N-acetylmuramate:NADP+ oxidoreductase (rxn02284_c0), EC 1.3.1.98
   H+ + NADH + UDP-N-acetylglucosamine enolpyruvate → NAD + UDP-MurNAc  (cytosol)
   Genes: NC_006814_3_675

9. UDP-N-acetylmuramate:L-alanine ligase (ADP-forming) (rxn02286_c0), EC 6.3.2.8
   ATP + L-Alanine + UDP-MurNAc → Phosphate + H+ + ADP + UDP-N-acetylmuramoyl-L-alanine  (cytosol)
   Genes: NC_006814_3_1497

10. UDP-N-acetylmuramate:NADP+ oxidoreductase (rxn02285_c0), EC 1.3.1.98
   H+ + NADPH + UDP-N-acetylglucosamine enolpyruvate → NADP + UDP-MurNAc  (cytosol)
   Genes: NC_006814_3_675

11. D-AlanineD-Alanine ligase (ADP-forming) (rxn00851_c0), EC 6.3.2.4
   ATP + 2 D-Alanine → Phosphate + H+ + ADP + Ala-Ala  (cytosol)
   Genes: NC_006814_3_131

12. UDP-N-acetylmuramoyl-L-alanyl-D-glutamyl-meso-2,6-diaminoheptanedioate:D-alanyl-D-alanine ligase(ADP-forming) (rxn03164_c0), EC 6.3.2.10
   ATP + Ala-Ala + UDP-N-acetylmuramoyl-L-alanyl-D-gamma-glutamyl-meso-2-6-diaminopimelate → Phosphate + H+ + ADP + UDP-N-acetylmuramoyl-L-alanyl-D-glutamyl-6-carboxy-L-lysyl-D-alanyl- D-alanine  (cytosol)
   Genes: NC_006814_3_251

Genes: NC_006814_3_409, NC_006814_3_220, NC_006814_3_131, NC_006814_3_770, NC_006814_3_1725, NC_006814_3_675, NC_006814_3_1497, NC_006814_3_251